A KEGG organism pathway
Organism: Acinetobacter sp. WCHAc010052 (Prokaryotes > Bacteria > other Gammaproteobacteria > Acinetobacter)
Genes are placed on KEGG's reference pathway by orthology. The organism may not use every step.
Only part of this genome's gene assignments is listed here.

Reactions:
Selenate => Adenylyl selenate. ATP + Selenate <=> Diphosphate + Adenylyl selenate (R04929, EC 2.7.7.4). Catalysed by sulfate adenylyltransferase subunit 1: cysN (CDG61_12365); sulfate adenylyltransferase subunit 2: cysD (CDG61_12370).
Selenite => Hydrogen selenide. Hydrogen selenide + 3 NADP+ + 3 H2O <=> Selenite + 3 NADPH + 5 H+ (R03596, EC 1.8.1.9). Catalysed by thioredoxin reductase (NADPH): trxB (CDG61_04100).
Methylselenic acid => Methaneselenol. 2 NADPH + 2 H+ + Methylselenic acid <=> 2 NADP+ + 2 H2O + Methaneselenol (R09372, EC 1.8.1.9). Catalysed by thioredoxin reductase (NADPH): trxB.

Name of this pathway: Selenocompound metabolism - Acinetobacter sp. WCHAc010052
KEGG pathway acwc00450
Class: Metabolism > Metabolism of other amino acids
